One subsystem of KBase model GCF_000227665.2, a genome-scale metabolic model of Thiomicrospira aerophila AL3: 14 reactions and 11 genes.
The model file names no subsystems; reactions are grouped by the subsystem or pathway that their identifiers have in BiGG, VMH, KEGG or MetaCyc, so a group may be only a fragment of its pathway.

reaction | equation | compartment | EC | gene rule | PMID
acetyl-CoA:L-serine O-acetyltransferase | Acetyl-CoA + L-Serine -> CoA + O-Acetyl-L-serine | cytosol | 2.3.1.30 | THIAE_RS01320 | -
O3-acetyl-L-serine:hydrogen-sulfide 2-amino-2-carboxyethyltransferase | H2S + O-Acetyl-L-serine -> Acetate + L-Cysteine | cytosol | 2.5.1.47, 2.5.1.65 | THIAE_RS05145 | -
L-Cysteine hydrogen-sulfide-lyase (deaminating; pyruvate-forming) | H2O + L-Cysteine -> NH3 + Pyruvate + H+ + H2S | cytosol | 4.1.99.1, 4.4.1.1, 4.4.1.28 | THIAE_RS00175 | -
O4-succinyl-L-homoserine:hydrogen sulfide S-(3-amino-3-carboxypropyl)transferase | H2S + O-Succinyl-L-homoserine -> Succinate + Homocysteine | cytosol | 2.5.1.-, 2.5.1.48 | THIAE_RS06270 and THIAE_RS00580 | -
5-Methyltetrahydropteroyltri-L-glutamate:L-homocysteine S-methyltransferase | Homocysteine + 5-Methyltetrahydropteroyltri-L-glutamate <-> L-Methionine + Tetrahydropteroyltri-L-glutamate | cytosol | 2.1.1.14 | THIAE_RS08020 | -
ATP:L-methionine S-adenosyltransferase | H2O + ATP + L-Methionine -> Phosphate + PPi + S-Adenosyl-L-methionine + H+ | cytosol | 2.5.1.6 | THIAE_RS08260 | -
S-adenosyl-L-methionine carboxy-lyase [(5-deoxy-5-adenosyl)(3-aminopropyl)methylsulfonium-forming] | S-Adenosyl-L-methionine + H+ -> CO2 + S-Adenosylmethioninamine | cytosol | 4.1.1.50 | - | -
S-Adenosylmethioninamine:putrescine 3-aminopropyltransferase | Putrescine + S-Adenosylmethioninamine -> H+ + 5-Methylthioadenosine + Spermidine | cytosol | 2.5.1.16 | THIAE_RS00640 | -
Methylthioadenosine methylthioribohydrolase | H2O + 5-Methylthioadenosine <-> Adenine + 5-Methylthio-D-ribose | cytosol | 3.2.2.16, 3.2.2.9 | THIAE_RS00065 | -
S-Adenosyl-L-homocysteine homocysteinylribohydrolase | H2O + S-Adenosyl-homocysteine <-> Adenine + S-Ribosylhomocysteine | cytosol | 3.2.2.9 | THIAE_RS00065 | -
5-Methyltetrahydrofolate:L-homocysteine S-methyltransferase | Homocysteine + 5-Methyltetrahydrofolate <-> L-Methionine + Tetrahydrofolate | cytosol | 2.1.1.13 | THIAE_RS00285 | -
O-acetyl-L-homoserine:hydrogen sulfide S-(3-amino-3-carboxypropyl)transferase | H2S + O-Acetyl-L-homoserine -> Acetate + Homocysteine | cytosol | 2.5.1.49, 4.2.99.10 | THIAE_RS06270 and THIAE_RS00580 | -
Acetyl-CoA:L-homoserine O-acetyltransferase | Acetyl-CoA + L-Homoserine -> CoA + O-Acetyl-L-homoserine | cytosol | 2.3.1.31 | THIAE_RS01815 | -
O-acetyl-L-homoserine acetate-lyase (L-homocysteine forming) | H2S2O3 + O-Acetyl-L-homoserine + trdrd -> Acetate + H+ + Sulfite + Homocysteine + trdox | cytosol | - | THIAE_RS06270 and THIAE_RS00580 | -

Subsystem: Cysteine and methionine metabolism